One subsystem of FNEF8-bin_29_2 (celawson87/reverseEcology), a genome-scale metabolic model of an organism or community that the file does not name: 10 reactions and 21 genes.
The model file names no subsystems; reactions are grouped by the subsystem or pathway that their identifiers have in BiGG, VMH, KEGG or MetaCyc, so a group may be only a fragment of its pathway.

1. ATP:D-ribulose 5-phosphotransferase, EC 2.7.1.16, 2.7.1.47
   ATP + D-Ribulose <-> ADP + H+ + D-Ribulose5-phosphate  (cytosol)
   Genes: FNEF8-bin_29_2_CDS_4033 or FNEF8-bin_29_2_CDS_3359

2. D xylose aldose ketose isomerase, EC 5.3.1.5
   Xylose <-> D-Lyxulose  (cytosol)
   Genes: FNEF8-bin_29_2_CDS_2834

3. ATP:D-xylulose 5-phosphotransferase, EC 2.7.1.17
   ATP + D-Lyxulose <-> ADP + H+ + D-Xylulose5-phosphate  (cytosol)
   Genes: FNEF8-bin_29_2_CDS_3365 or FNEF8-bin_29_2_CDS_3267 or FNEF8-bin_29_2_CDS_3325

4. L-ribulose-5-phosphate 4-epimerase, EC 5.1.3.4
   L-ribulose-5-phosphate <-> D-Xylulose5-phosphate  (cytosol)
   Genes: FNEF8-bin_29_2_CDS_4032 or FNEF8-bin_29_2_CDS_3360

5. UTP:alpha-D-glucose-1-phosphate uridylyltransferase, EC 2.7.7.9
   UTP + Glucose-1-phosphate <-> PPi + UDP-glucose  (cytosol)
   Genes: FNEF8-bin_29_2_CDS_2555

6. UDP glucose NAD 6 oxidoreductase, EC 1.1.1.22
   H2O + 2 NAD + UDP-glucose <-> 2 NADH + 3 H+ + UDPglucuronate  (cytosol)
   Genes: FNEF8-bin_29_2_CDS_4331 or FNEF8-bin_29_2_CDS_4814

7. 2,5-dioxopentanoate:NADP+ 5-oxidoreductase, EC 1.2.1.26, 1.2.1.3
   H2O + NADP + 2,5-Dioxopentanoate -> NADPH + 2-Oxoglutarate + 2 H+  (cytosol)
   Genes: FNEF8-bin_29_2_CDS_3909 or FNEF8-bin_29_2_CDS_3082

8. L-Arabitol:NADP+ 1-oxidoreductase, EC 1.1.1.21
   NADP + L-Lyxitol <-> NADPH + H+ + L-Arabinose  (cytosol)
   Genes: FNEF8-bin_29_2_CDS_3564 or FNEF8-bin_29_2_CDS_4026 or FNEF8-bin_29_2_CDS_4037 or FNEF8-bin_29_2_CDS_3131

9. L Arabinose aldose ketose isomerase, EC 5.3.1.4
   L-Arabinose <-> L-Ribulose  (cytosol)
   Genes: (FNEF8-bin_29_2_CDS_3361 or FNEF8-bin_29_2_CDS_4031) or (FNEF8-bin_29_2_CDS_3227 or FNEF8-bin_29_2_CDS_3767)

10. ATP:L-ribulose 5-phosphotransferase, EC 2.7.1.16
   ATP + L-Ribulose <-> ADP + H+ + L-ribulose-5-phosphate  (cytosol)
   Genes: FNEF8-bin_29_2_CDS_4033 or FNEF8-bin_29_2_CDS_3359

Genes: FNEF8-bin_29_2_CDS_4331, FNEF8-bin_29_2_CDS_4814, FNEF8-bin_29_2_CDS_3365, FNEF8-bin_29_2_CDS_3267, FNEF8-bin_29_2_CDS_3325, FNEF8-bin_29_2_CDS_4032, FNEF8-bin_29_2_CDS_3360, FNEF8-bin_29_2_CDS_4033, FNEF8-bin_29_2_CDS_3359, FNEF8-bin_29_2_CDS_3361, FNEF8-bin_29_2_CDS_4031, FNEF8-bin_29_2_CDS_3227, FNEF8-bin_29_2_CDS_3767, FNEF8-bin_29_2_CDS_2834, FNEF8-bin_29_2_CDS_2555, FNEF8-bin_29_2_CDS_3909, FNEF8-bin_29_2_CDS_3082, FNEF8-bin_29_2_CDS_3564, FNEF8-bin_29_2_CDS_4026, FNEF8-bin_29_2_CDS_4037, FNEF8-bin_29_2_CDS_3131

Subsystem: Pentose and glucuronate interconversions